GCA_000165735.1 (dienerlab/2026_strain_course): glycine betaine degradation I
Organism: an organism or community that the file does not name
4 reactions and 1 gene.

- H2O + 2-iminiopropanoate -> Pyruvate + NH3 in the cytosol. 2-iminopropanoate deaminase (EC 3.5.99.10), no gene assigned.
- L-Serine -> Pyruvate + NH3 in the cytosol. L-serine ammonia-lyase (EC 4.3.1.19), encoded by GL538208_1_465. KEGG R00220, R00223; MetaNetX MNXR104339.
- H2O + Glycine + 5-10-Methylenetetrahydrofolate <-> L-Serine + Tetrahydrofolate in the cytosol. 5,10-Methylenetetrahydrofolate:glycine hydroxymethyltransferase (EC 2.1.2.1), no gene assigned. KEGG R00945; MetaNetX MNXR100142.
- L-Serine + H4MPT -> H2O + Glycine + 5,10-Methylenetetrahydromethanopterin in the cytosol. 5,10-methylenetetrahydromethanopterin:glycine hydroxymethyltransferase (EC 2.1.2.1), no gene assigned. Closed in the default model.